Purine metabolism in an organism or community that the file does not name
Subsystem of Model Exported from COBRA Toolbox (emilpaulitz/PCM), a genome-scale metabolic model of an organism or community that the file does not name. It holds 56 reactions and 25 genes.

1. 1-(5'-phosphoribosyl)-5-amino-4-(N-succinocarboxamide)-imidazole AMP-lyase, EC 4.3.2.2
   (2S)-2-[5-amino-1-(5-O-phosphonato-beta-D-ribosyl)imidazole-4-carboxamido]succinate + 1.83415 prot_G00200 → 5-amino-1-(5-phospho-D-ribosyl)imidazole-4-carboxamide + Fumarate  (chloroplast)
   Genes: ATN13_1G41600

2. 1-(5'-phosphoribosyl)-5-amino-4-(N-succinocarboxamide)-imidazole AMP-lyase, EC 4.3.2.2
   (2S)-2-[5-amino-1-(5-O-phosphonato-beta-D-ribosyl)imidazole-4-carboxamido]succinate + 1.85307 prot_G01165 → 5-amino-1-(5-phospho-D-ribosyl)imidazole-4-carboxamide + Fumarate  (chloroplast)
   Genes: ATN13_4G25710

3. IMP_L-Aspartate ligase, EC 6.3.4.4
   Aspartate + Inosine 5-Monophosphate + Guanosine triphosphate + 2.22742 prot_G00787 → Orthophosphate + 2 H+, proton + adenylo-succinate + Guanosine diphosphate  (chloroplast)
   Genes: ATN13_3G53040

4. AMP aminohydrolase, EC 3.5.4.17, 3.5.4.6
   Adenosine 5-monophosphate + H2O, water + H+, proton + 0.447201 prot_standard → Inosine 5-Monophosphate + Ammonia  (chloroplast)
   Note: Evidence and GPR from Uniprot or BRENDA

5. IMP 1,2-hydrolase (decyclizing), EC 3.5.4.10
   H2O, water + Inosine 5-Monophosphate + 1.74961 prot_G00535 → 5-Formamidoimidazole-4-carboxamide ribotide  (chloroplast)
   Genes: ATN13_2G34120

6. IMP 1,2-hydrolase (decyclizing) (reversible), EC 3.5.4.10
   5-Formamidoimidazole-4-carboxamide ribotide + 1.74961 prot_G00535 → H2O, water + Inosine 5-Monophosphate  (chloroplast)
   Genes: ATN13_2G34120

7. ATP pyrophosphohydrolase, EC 3.1.4.1, 3.6.1.8, 3.6.1.9
   H2O, water + Adenosine 5-triphosphate + 0.447201 prot_standard → Adenosine 5-monophosphate + Diphosphate, Pyrophosphate + H+, proton  (chloroplast)

8. ATP:AMP phosphotransferase, EC 2.7.4.3
   Adenosine 5-monophosphate + Adenosine 5-triphosphate + 0.0174127 prot_G01293 → 2 Adenosine 5-diphosphate  (chloroplast)
   Genes: ATN13_5G35800

9. ATP:AMP phosphotransferase (reversible), EC 2.7.4.3
   2 Adenosine 5-diphosphate + 0.0174127 prot_G01293 → Adenosine 5-monophosphate + Adenosine 5-triphosphate  (chloroplast)
   Genes: ATN13_5G35800

10. adenosine 5'-monophosphate phosphohydrolase, EC 3.1.3.5
   Adenosine 5-monophosphate + H2O, water + 0.447201 prot_standard → Orthophosphate + Adenosine  (chloroplast)
   Note: Evidence and GPR from Uniprot or BRENDA

11. ATP:adenosine 5'-phosphotransferase, EC 2.7.1.20
   Adenosine 5-triphosphate + Adenosine + 0.447201 prot_standard → Adenosine 5-monophosphate + Adenosine 5-diphosphate + H+, proton  (chloroplast)
   Note: Evidence and GPR from Uniprot or BRENDA

12. AMP:diphosphate phospho-D-ribosyltransferase, EC 2.4.2.7
   Adenosine 5-monophosphate + Diphosphate, Pyrophosphate + 0.0271564 prot_P31166 → Adenine + 5-Phosphoribosyl 1-pyrophosphate  (chloroplast)
   Genes: At1g27450

13. AMP:diphosphate phospho-D-ribosyltransferase (reversible), EC 2.4.2.7
   Adenine + 5-Phosphoribosyl 1-pyrophosphate + 0.785876 prot_P31166 → Adenosine 5-monophosphate + Diphosphate, Pyrophosphate  (chloroplast)
   Genes: At1g27450

14. guanosine-3',5'-bis(diphosphate) 3'-diphosphohydrolase (reversible), EC 3.1.7.2
   Diphosphate, Pyrophosphate + H+, proton + Guanosine diphosphate + 0.447201 prot_standard → H2O, water + Guanosine 3',5'-bis(diphosphate)  (chloroplast)
   Note: Evidence and GPR from Uniprot or BRENDA

15. GTP phosphohydrolase, EC 3.6.1.5, 3.6.5.1, 3.6.5.2, 3.6.5.3
   H2O, water + Guanosine triphosphate + 0.447201 prot_standard → Orthophosphate + H+, proton + Guanosine diphosphate  (chloroplast)
   Note: Imported from aragem model, gpr from Uniprot

16. ATP:GMP phosphotransferase (reversible), EC 2.7.4.8
   Adenosine 5-diphosphate + 2 H+, proton + Guanosine diphosphate + 0.126103 prot_Q94JM2 → Adenosine 5-triphosphate + GMP  (chloroplast)
   Genes: At3g06200
   Note: Imported from aragem model, gpr from Uniprot

17. ATP:GDP phosphotransferase, EC 2.7.4.6
   Adenosine 5-triphosphate + Guanosine diphosphate + 0.00284732 prot_G01474 → Adenosine 5-diphosphate + Guanosine triphosphate  (chloroplast)
   Genes: ATN13_5G62130

18. ATP:IDP phosphotransferase (reversible), EC 2.7.4.6
   Adenosine 5-diphosphate + ITP + 0.00284732 prot_G01474 → Adenosine 5-triphosphate + H+, proton + IDP  (chloroplast)
   Genes: ATN13_5G62130

19. ATP:GMP phosphotransferase, EC 2.7.4.8
   Adenosine 5-triphosphate + GMP + 0.126103 prot_Q94JM2 → Adenosine 5-diphosphate + 2 H+, proton + Guanosine diphosphate  (chloroplast)
   Genes: At3g06200
   Note: Imported from aragem model, gpr from Uniprot

20. 2'-deoxyadenosine 5'-diphosphate:oxidized-thioredoxin 2'-oxidoreductase, EC 1.17.4.1
   Adenosine 5-diphosphate + Thioredoxin + 0.447201 prot_standard → H2O, water + dADP + Thioredoxin disulfide  (chloroplast)
   Note: Evidence and GPR from Uniprot or BRENDA

21. guanosine-3',5'-bis(diphosphate) 3'-diphosphohydrolase, EC 3.1.7.2
   H2O, water + Guanosine 3',5'-bis(diphosphate) + 0.447201 prot_standard → Diphosphate, Pyrophosphate + H+, proton + Guanosine diphosphate  (chloroplast)
   Note: Evidence and GPR from Uniprot or BRENDA

22. 5-phosphoribosylamine:diphosphate phospho-alpha-D-ribosyltransferase (glutamate-amidating), EC 2.4.2.14
   Diphosphate, Pyrophosphate + Glutamate + 5-phospho-beta-D-ribosylaminium + 0.00688849 prot_G00551 → H2O, water + Glutamine + 5-Phosphoribosyl 1-pyrophosphate  (chloroplast)
   Genes: ATN13_2G16730

23. ADP-ribose ribophosphohydrolase, EC 3.6.1.13, 3.6.1.21, 3.6.1.53
   H2O, water + ADP-ribose + 71.2824 prot_P93740 → Adenosine 5-monophosphate + 4 H+, proton + D-Ribose 5-phosphate  (chloroplast)
   Genes: At2g42070
   Note: Imported from aragem model, gpr from Uniprot

24. ATP:adenylylsulfate 3'-phosphotransferase, EC 2.7.1.25
   Adenosine 5-triphosphate + 3 H+, proton + Adenosine 5-phosphosulfate + 0.165483 prot_Q43295 → Adenosine 5-diphosphate + 3'-Phosphoadenylyl sulfate  (chloroplast)
   Genes: At2g14750
   Note: Imported from aragem model, gpr from Uniprot

25. ATP:adenylylsulfate 3'-phosphotransferase, EC 2.7.1.25
   Adenosine 5-triphosphate + 3 H+, proton + Adenosine 5-phosphosulfate + 0.17765 prot_O49196 → Adenosine 5-diphosphate + 3'-Phosphoadenylyl sulfate  (chloroplast)
   Genes: At4g39940
   Note: Imported from aragem model, gpr from Uniprot

26. ATP:adenylylsulfate 3'-phosphotransferase, EC 2.7.1.25
   Adenosine 5-triphosphate + 3 H+, proton + Adenosine 5-phosphosulfate + 0.18925 prot_Q84JF0 → Adenosine 5-diphosphate + 3'-Phosphoadenylyl sulfate  (chloroplast)
   Genes: At5g67520
   Note: Imported from aragem model, gpr from Uniprot

27. ATP:IDP phosphotransferase, EC 2.7.4.6
   Adenosine 5-triphosphate + H+, proton + IDP + 0.00284732 prot_G01474 → Adenosine 5-diphosphate + ITP  (chloroplast)
   Genes: ATN13_5G62130

28. D-Ribose 1,5-phosphomutase (reversible), EC 5.4.2.2
   2 H+, proton + D-Ribose 5-phosphate + 0.0474518 prot_Q9SCY0 → alpha-D-Ribose 1-phosphate  (chloroplast)
   Genes: At5g51820

29. D-Ribose 1,5-phosphomutase, EC 5.4.2.2
   alpha-D-Ribose 1-phosphate + 0.0474518 prot_Q9SCY0 → 2 H+, proton + D-Ribose 5-phosphate  (chloroplast)
   Genes: At5g51820

30. IMP:NAD+ oxidoreductase, EC 1.1.1.205
   H2O, water + H+, proton + Inosine 5-Monophosphate + Nicotinamide adenine dinucleotide + 0.447201 prot_standard → Nicotinamide adenine dinucleotide - reduced + Xanthosine 5'-phosphate  (chloroplast)
   Note: Evidence and GPR from Uniprot or BRENDA

31. IMP:NAD+ oxidoreductase (reversible), EC 1.1.1.205
   Nicotinamide adenine dinucleotide - reduced + Xanthosine 5'-phosphate + 0.447201 prot_standard → H2O, water + H+, proton + Inosine 5-Monophosphate + Nicotinamide adenine dinucleotide  (chloroplast)
   Note: Evidence and GPR from Uniprot or BRENDA

32. ADP-ribose ribophosphohydrolase, EC 3.6.1.13, 3.6.1.21, 3.6.1.53
   H2O, water + ADP-ribose + 79.2917 prot_Q9SZ63 → Adenosine 5-monophosphate + 4 H+, proton + D-Ribose 5-phosphate  (chloroplast)
   Genes: At4g11980
   Note: Imported from aragem model, gpr from Uniprot

33. ATP:guanosine 5'-phosphotransferase, EC 2.7.1.73
   Adenosine 5-triphosphate + H+, proton + Guanosine + 0.447201 prot_standard → Adenosine 5-diphosphate + GMP  (chloroplast)
   Note: Evidence and GPR from Uniprot or BRENDA

34. guanosine 5'-monophosphate phosphohydrolase, EC 3.1.3.5
   H2O, water + GMP + 0.447201 prot_standard → Orthophosphate + 2 H+, proton + Guanosine  (chloroplast)
   Note: Evidence and GPR from Uniprot or BRENDA

35. ATP:dGDP phosphotransferase, EC 2.7.4.6
   Adenosine 5-triphosphate + H+, proton + dGDP + 0.00342846 prot_O49203 → Adenosine 5-diphosphate + dGTP  (chloroplast)
   Genes: At4g11010

36. ATP:dGDP phosphotransferase, EC 2.7.4.6
   Adenosine 5-triphosphate + H+, proton + dGDP + 0.00343365 prot_Q8LAH8 → Adenosine 5-diphosphate + dGTP  (chloroplast)
   Genes: At4g23900

37. ATP:dGDP phosphotransferase, EC 2.7.4.6
   Adenosine 5-triphosphate + H+, proton + dGDP + 0.00340394 prot_O64903 → Adenosine 5-diphosphate + dGTP  (chloroplast)
   Genes: At5g63310

38. 2'-deoxyguanosine 5'-diphosphate:oxidized-thioredoxin 2'-oxidoreductase, EC 1.17.4.1
   3 H+, proton + Thioredoxin + Guanosine diphosphate + 0.447201 prot_standard → H2O, water + Thioredoxin disulfide + dGDP  (chloroplast)
   Note: Evidence and GPR from Uniprot or BRENDA

39. 5-phosphoribosylamine:diphosphate phospho-alpha-D-ribosyltransferase (glutamate-amidating) (reversible), EC 2.4.2.14
   H2O, water + Glutamine + 5-Phosphoribosyl 1-pyrophosphate + 0.00688849 prot_G00551 → Diphosphate, Pyrophosphate + Glutamate + 5-phospho-beta-D-ribosylaminium  (chloroplast)
   Genes: ATN13_2G16730

40. 5-phosphoribosylamine:diphosphate phospho-alpha-D-ribosyltransferase (glutamate-amidating), EC 2.4.2.14
   Diphosphate, Pyrophosphate + Glutamate + 5-phospho-beta-D-ribosylaminium + 0.00679928 prot_G00986 → H2O, water + Glutamine + 5-Phosphoribosyl 1-pyrophosphate  (chloroplast)
   Genes: ATN13_4G42020

41. 5-phosphoribosylamine:diphosphate phospho-alpha-D-ribosyltransferase (glutamate-amidating) (reversible), EC 2.4.2.14
   H2O, water + Glutamine + 5-Phosphoribosyl 1-pyrophosphate + 0.00679928 prot_G00986 → Diphosphate, Pyrophosphate + Glutamate + 5-phospho-beta-D-ribosylaminium  (chloroplast)
   Genes: ATN13_4G42020

42. 5-phosphoribosylamine:diphosphate phospho-alpha-D-ribosyltransferase (glutamate-amidating), EC 2.4.2.14
   Diphosphate, Pyrophosphate + Glutamate + 5-phospho-beta-D-ribosylaminium + 0.00646621 prot_G01130 → H2O, water + Glutamine + 5-Phosphoribosyl 1-pyrophosphate  (chloroplast)
   Genes: ATN13_4G45990

43. 5-phosphoribosylamine:diphosphate phospho-alpha-D-ribosyltransferase (glutamate-amidating) (reversible), EC 2.4.2.14
   H2O, water + Glutamine + 5-Phosphoribosyl 1-pyrophosphate + 0.00646621 prot_G01130 → Diphosphate, Pyrophosphate + Glutamate + 5-phospho-beta-D-ribosylaminium  (chloroplast)
   Genes: ATN13_4G45990

44. xanthosine-5'-phosphate:L-glutamine amido-ligase (AMP-forming), EC 6.3.5.2
   H2O, water + Adenosine 5-triphosphate + Glutamine + Xanthosine 5'-phosphate + 0.447201 prot_standard → Adenosine 5-monophosphate + Diphosphate, Pyrophosphate + Glutamate + 2 H+, proton + GMP  (chloroplast)
   Note: Evidence and GPR from Uniprot or BRENDA

45. 1-(5-phospho-D-ribosyl)-5-amino-4-imidazolecarboxylate carboxy-lyase, EC 4.1.1.21
   H+, proton + 5-amino-1-(5-phosphonato-D-ribosyl)imidazolium-4-carboxylate + 0.209747 prot_G00570 → 5-Aminoimidazole ribonucleotide + CO2, carbon dioxide  (chloroplast)
   Genes: ATN13_2G36690

46. 1-(5-phospho-D-ribosyl)-5-amino-4-imidazolecarboxylate carboxy-lyase (reversible), EC 4.1.1.21
   5-Aminoimidazole ribonucleotide + CO2, carbon dioxide + 0.209747 prot_G00570 → H+, proton + 5-amino-1-(5-phosphonato-D-ribosyl)imidazolium-4-carboxylate  (chloroplast)
   Genes: ATN13_2G36690

47. rxn01375, EC 3.6.1.21
   H2O, water + ADP-ribose + 1.50063 prot_Q9SZ63 → Adenosine 5-monophosphate + 2 H+, proton + alpha-D-Ribose 1-phosphate  (chloroplast)
   Genes: At4g11980
   Note: Imported from aragem model, gpr from Uniprot

48. xanthosine-5'-phosphate:ammonia ligase (AMP-forming), EC 6.3.5.2
   Adenosine 5-triphosphate + Xanthosine 5'-phosphate + Ammonia + 0.447201 prot_standard → Adenosine 5-monophosphate + Diphosphate, Pyrophosphate + 2 H+, proton + GMP  (chloroplast)
   Note: Evidence and GPR from Uniprot or BRENDA

49. ATP:dADP phosphotransferase, EC 2.7.4.6
   Adenosine 5-triphosphate + dADP + 0.00284732 prot_G01474 → Adenosine 5-diphosphate + dATP  (chloroplast)
   Genes: ATN13_5G62130

50. ATP:GTP 3'-diphosphotransferase, EC 2.7.6.5
   Adenosine 5-triphosphate + Guanosine triphosphate + 0.174355 prot_Q9SYH1 → Adenosine 5-monophosphate + Guanosine 3'-diphosphate 5'-triphosphate  (chloroplast)
   Genes: At1g54130
   Note: Imported from aragem model, gpr from Uniprot

51. ATP:GTP 3'-diphosphotransferase, EC 2.7.6.5
   Adenosine 5-triphosphate + Guanosine triphosphate + 0.172887 prot_Q9LVJ3 → Adenosine 5-monophosphate + Guanosine 3'-diphosphate 5'-triphosphate  (chloroplast)
   Genes: At3g14050
   Note: Imported from aragem model, gpr from Uniprot

52. ATP:GTP 3'-diphosphotransferase, EC 2.7.6.5
   Adenosine 5-triphosphate + Guanosine triphosphate + 0.145621 prot_Q84R11 → Adenosine 5-monophosphate + Guanosine 3'-diphosphate 5'-triphosphate  (chloroplast)
   Genes: At3g17470
   Note: Imported from aragem model, gpr from Uniprot

53. ATP:GTP 3'-diphosphotransferase, EC 2.7.6.5
   Adenosine 5-triphosphate + Guanosine triphosphate + 0.215857 prot_F4JHA2 → Adenosine 5-monophosphate + Guanosine 3'-diphosphate 5'-triphosphate  (chloroplast)
   Genes: At4g02260
   Note: Imported from aragem model, gpr from Uniprot

54. formate:N1-(5-phospho-beta-D-ribosyl)glycinamide ligase (ADP-forming), EC 6.3.1.21
   Adenosine 5-triphosphate + Formate + 5-phosphoribosylglycineamide + 0.447201 prot_standard → Adenosine 5-diphosphate + Orthophosphate + H+, proton + 5-phosphoribosyl-formylglycinamide  (chloroplast)
   Note: Evidence and GPR from Uniprot or BRENDA

55. N6-(1,2-dicarboxyethyl)AMP AMP-lyase (fumarate-forming), EC 4.3.2.2
   adenylo-succinate + 1.83415 prot_G00200 → Adenosine 5-monophosphate + Fumarate  (chloroplast)
   Genes: ATN13_1G41600

56. N6-(1,2-dicarboxyethyl)AMP AMP-lyase (fumarate-forming), EC 4.3.2.2
   adenylo-succinate + 1.85307 prot_G01165 → Adenosine 5-monophosphate + Fumarate  (chloroplast)
   Genes: ATN13_4G25710

Genes: ATN13_3G53040, ATN13_5G35800, At1g27450, ATN13_5G62130, At3g06200, At1g54130, At3g14050, At3g17470, At4g02260, At2g14750, At4g39940, At5g67520, At2g42070, At4g11980, At5g51820, ATN13_2G16730, ATN13_4G42020, ATN13_4G45990, ATN13_1G41600, ATN13_4G25710, ATN13_2G34120, At4g11010, At4g23900, At5g63310, ATN13_2G36690